A KEGG organism pathway
Organism: Azospirillum brasilense Sp 7 (Prokaryotes > Bacteria > Alphaproteobacteria > Azospirillum)
Derived from the reference map by orthology, which does not show that the pathway is active here.

[Reactions]
* E-Phenylitaconyl-CoA => (2S)-[(R)-Hydroxy(phenyl)methyl]succinyl-CoA. E-Phenylitaconyl-CoA + H2O <=> (2S)-[(R)-Hydroxy(phenyl)methyl]succinyl-CoA (R05599, EC 4.2.1.180). Catalysed by (E)-benzylidenesuccinyl-CoA hydratase: AMK58_28010.
* 3-Chloro-2-methyldienelactone => 3-Chloro-2-methylmaleylacetate. 3-Chloro-2-methyldienelactone + H2O <=> 3-Chloro-2-methylmaleylacetate (R09220, EC 3.1.1.45). Catalysed by carboxymethylenebutenolidase: AMK58_06235, AMK58_06445, AMK58_12945.
* 2-Chloro-5-methyl-cis-dienelactone => 2-Chloro-5-methylmaleylacetate. 2-Chloro-5-methyl-cis-dienelactone + H2O <=> 2-Chloro-5-methylmaleylacetate (R09222, EC 3.1.1.45). Catalysed by carboxymethylenebutenolidase: AMK58_06235, AMK58_06445, AMK58_12945.

The pathway described above: Toluene degradation - Azospirillum brasilense Sp 7
KEGG pathway abf00623
Class: Metabolism > Xenobiotics biodegradation and metabolism
